One subsystem of Path2Models BMID000000141681, a genome-scale metabolic model of Thermoanaerobacterium xylanolyticum (strain ATCC 49914 / DSM 7097 / LX-11): 24 reactions and 26 genes.
The model assigns no subsystems; reactions are grouped by the KEGG pathway of their KEGG reaction, so a group may be only a fragment of its pathway. Arrows are two-way because the pipeline did not curate directions.

1. 10-Formyltetrahydrofolate:L-methionyl-tRNA N-formyltransferase, EC 2.1.2.9
   (6S)-5,6,7,8-tetrahydrofolate + N-formylmethionyl-tRNA(fMet) <-> 10-formyltetrahydrofolate(2-) + Met-tRNA(Met)  (intracellular)
   Genes: Thexy_1392 or Thexy_1878

2. L-Methionine:tRNAMet ligase (AMP-forming), EC 6.1.1.10
   H(+) + diphosphate(3-) + AMP + Met-tRNA(Met) <-> ATP + L-methionine zwitterion + tRNA(Met)  (intracellular)
   Genes: Thexy_0090

3. L-Cysteine:tRNA(Cys) ligase (AMP-forming), EC 6.1.1.16
   H(+) + ATP + L-cysteine zwitterion + tRNA(Cys) <-> diphosphate(3-) + AMP + L-cysteinyl-tRNA(Cys)  (intracellular)
   Genes: Thexy_0313

4. L-glutamate:tRNA(Glu) ligase (AMP-forming), EC 6.1.1.17, 6.1.1.24
   ATP + L-glutamate + tRNA(Glu) <-> diphosphate(3-) + AMP + L-glutamyl-tRNA(Glu)  (intracellular)
   Genes: Thexy_1547 or Thexy_0311

5. Glu-tRNA(Gln):L-glutamine amido-ligase(ADP-forming), EC 6.3.5.7
   H2O + ATP + L-glutamine zwitterion + L-glutamyl-tRNA(Glu) <-> 2 H(+) + ADP + L-glutamate + Gln-tRNA(Gln) + phosphate  (intracellular)
   Genes: Thexy_0732 or Thexy_0733 or Thexy_0734

6. L-Glutamate:tRNA(Gln) ligase (AMP-forming), EC 6.1.1.24
   H(+) + ATP + tRNA(Gln) + L-glutamate <-> diphosphate(3-) + AMP + L-glutamyl-tRNA(Glu)  (intracellular)
   Genes: Thexy_0311

7. L-Isoleucine:tRNA(Ile) ligase (AMP-forming), EC 6.1.1.5
   H(+) + diphosphate(3-) + AMP + L-isoleucyl-tRNA(Ile) <-> L-isoleucine zwitterion + ATP + tRNA(Ile)  (intracellular)
   Genes: Thexy_1477

8. L-Asparagine:tRNA(Asn) ligase (AMP-forming), EC 6.1.1.22
   H(+) + diphosphate(3-) + AMP + Asn-tRNA(Asn) <-> L-asparagine zwitterion + ATP + tRNA(Asn)  (intracellular)
   Genes: Thexy_1254

9. L-Histidine:tRNA(His) ligase (AMP-forming), EC 6.1.1.21
   H(+) + diphosphate(3-) + AMP + L-histidyl-tRNA(His) <-> L-histidine zwitterion + ATP + tRNA(His)  (intracellular)
   Genes: Thexy_1458

10. L-Phenylalanine:tRNA(Ala) ligase (AMP-forming), EC 6.1.1.20
   H(+) + diphosphate(3-) + AMP + L-phenylalanyl-tRNA(Phe) <-> ATP + tRNA(Phe) + L-phenylalanine  (intracellular)
   Genes: Thexy_1028 or Thexy_1029

11. L-Arginine:tRNA(Arg) ligase (AMP-forming), EC 6.1.1.19
   2 H(+) + diphosphate(3-) + AMP + Arg-tRNA(Arg) <-> ATP + L-argininium(1+) + tRNA(Arg)  (intracellular)
   Genes: Thexy_0180

12. glycine:tRNA(Gly) ligase (AMP-forming), EC 6.1.1.14
   H(+) + diphosphate(3-) + AMP + glycyl-tRNA(Gly) <-> glycine + ATP + tRNA(Gly)  (intracellular)
   Genes: Thexy_1494

13. L-Aspartate:tRNA(Asp) ligase (AMP-forming), EC 6.1.1.12, 6.1.1.23
   ATP + L-aspartate(1-) + tRNA(Asp) <-> diphosphate(3-) + AMP + L-aspartyl-tRNA(Asn)  (intracellular)
   Genes: Thexy_1457

14. Asp-tRNA(Asn):L-glutamine amido-ligase (ADP-forming), EC 6.3.5.6
   H2O + ATP + L-glutamine zwitterion + L-aspartyl-tRNA(Asn) <-> 2 H(+) + ADP + L-glutamate + Asn-tRNA(Asn) + phosphate  (intracellular)
   Genes: Thexy_0732 or Thexy_0733 or Thexy_0734

15. L-Serine:tRNA(Ser) ligase (AMP-forming), EC 6.1.1.11
   H(+) + diphosphate(3-) + AMP + L-seryl-tRNA(Ser) <-> ATP + L-serine + tRNA(Ser)  (intracellular)
   Genes: Thexy_0027

16. L-serine:tRNASec ligase (AMP-forming), EC 6.1.1.11
   H(+) + ATP + L-serine + tRNA(Sec) <-> diphosphate(3-) + AMP + L-seryl-tRNA(Sec)  (intracellular)
   Genes: Thexy_0027

17. L-Valine:tRNAVal ligase (AMP-forming), EC 6.1.1.9
   H(+) + diphosphate(3-) + AMP + L-valyl-tRNA(Val) <-> L-valine zwitterion + ATP + tRNA(Val)  (intracellular)
   Genes: Thexy_1684

18. L-Alanine:tRNA(Ala) ligase (AMP-forming), EC 6.1.1.7
   H(+) + diphosphate(3-) + AMP + Ala-tRNA(Ala) <-> ATP + L-alanine zwitterion + tRNA(Ala)  (intracellular)
   Genes: Thexy_1141

19. L-Lysine:tRNALys ligase (AMP-forming), EC 6.1.1.6
   H(+) + ATP + L-lysinium(1+) + MNXM95609 <-> diphosphate(3-) + AMP + L-lysyl-tRNA(Lys)  (intracellular)
   Genes: Thexy_0278

20. L-Leucine:tRNA(Leu) ligase (AMP-forming), EC 6.1.1.4
   H(+) + diphosphate(3-) + AMP + Leu-tRNA(Leu) <-> L-leucine zwitterion + ATP + tRNA(Leu)  (intracellular)
   Genes: Thexy_2006

21. L-Threonine:tRNA(Thr) ligase (AMP-forming), EC 6.1.1.3
   H(+) + diphosphate(3-) + AMP + L-threonyl-tRNA(Thr) <-> L-threonine zwitterion + ATP + tRNA(Thr)  (intracellular)
   Genes: Thexy_1021

22. L-Tryptophan -tRNA(Trp) ligase (AMP-forming), EC 6.1.1.2
   H(+) + diphosphate(3-) + AMP + L-tryptophyl-tRNA(Trp) <-> ATP + tRNA(Trp) + L-tryptophan zwitterion  (intracellular)
   Genes: Thexy_1343

23. L-Tyrosine:tRNA(Tyr) ligase (AMP-forming), EC 6.1.1.1
   H(+) + diphosphate(3-) + AMP + L-tyrosyl-tRNA(Tyr) <-> ATP + L-tyrosine zwitterion + tRNA(Tyr)  (intracellular)
   Genes: Thexy_1923

24. L-proline:tRNA(Pro) ligase (AMP-forming), EC 6.1.1.15
   H(+) + diphosphate(3-) + AMP + L-prolyl-tRNA(Pro) <-> L-proline + ATP + tRNA(Pro)  (intracellular)
   Genes: Thexy_0309

Genes: Thexy_1392, Thexy_1878, Thexy_1547, Thexy_0311, Thexy_1477, Thexy_1254, Thexy_1458, Thexy_1028, Thexy_1029, Thexy_0180, Thexy_0313, Thexy_1494, Thexy_1457, Thexy_0027, Thexy_0090, Thexy_1684, Thexy_1141, Thexy_0278, Thexy_2006, Thexy_1021, Thexy_1343, Thexy_1923, Thexy_0309, Thexy_0732, Thexy_0733, Thexy_0734

Subsystem: Aminoacyl-tRNA biosynthesis